One subsystem of AGORA2 Staphylococcus aureus subsp aureus 132, a genome-scale metabolic model of Staphylococcus aureus subsp aureus 132, version 2.01: 5 reactions and 6 genes.

1. 8-amino-7-oxononanoate synthase, EC 2.3.1.47
   L-alanine + proton + Pimeloyl-CoA <=> 8-Amino-7-oxononanoate + Carbon dioxide + Coenzyme A  (cytosol)

2. adenosylmethionine-8-amino-7-oxononanoate transaminase, EC 2.6.1.62
   8-Amino-7-oxononanoate + S-Adenosyl-L-methionine <=> S-Adenosyl-4-methylthio-2-oxobutanoate + 7,8-Diaminononanoate  (cytosol)
   Genes: 644279.4.2571.peg

3. dethiobiotin synthase, EC 6.3.3.3
   ATP + Carbon dioxide + 7,8-Diaminononanoate => ADP + Dethiobiotin + 3 proton + hydrogenphosphate  (cytosol)
   Genes: 644279.4.2572.peg

4. Biotin synthase, EC 2.8.1.6
   S-Adenosyl-L-methionine + Dethiobiotin + Sulfur => Biotin + 5-Deoxyadenosine + proton + L-methionine  (cytosol)
   Genes: 644279.4.2570.peg

5. biotin-carboxyl-carrier-protein:carbon-dioxide ligase (ADP-forming)
   Holocarboxylase (biotin covalent bound to Lys residue of apoC) + ATP + Bicarbonate => ADP + Carboxybiotin-carboxyl-carrier protein + proton + hydrogenphosphate  (cytosol)
   Genes: SA132E_RS0108955 and SA132E_RS0108240 and unknown gene and SA132E_RS0108960

Subsystem: Biotin metabolism